GCA_001729785.1 (dienerlab/2026_strain_course): nitrate reduction IX (dissimilatory)
Organism: an organism or community that the file does not name
8 reactions and 9 genes.

1. glycerol-3-phosphate dehydrogenase (menaquinone 7), EC 1.1.5.3
   Glycerol-3-phosphate + Menaquinone 7 → Glycerone-phosphate + mql7  (cytosol)
   Genes: CP017183_1_2935 and CP017183_1_2936 and CP017183_1_2937

2. sn-glycerol 3-phosphate:ubiquinone-8 oxidoreductase, EC 1.1.5.3
   Glycerol-3-phosphate + Ubiquinone-8 → Glycerone-phosphate + Ubiquinol-8  (cytosol)
   Genes: CP017183_1_2935 and CP017183_1_2936 and CP017183_1_2937

3. glycerol-3-phosphate dehydrogenase (menaquinone-8), EC 1.1.5.3
   Glycerol-3-phosphate + Menaquinone 8 → Glycerone-phosphate + Menaquinol 8  (cytosol)
   Genes: CP017183_1_2935 and CP017183_1_2936 and CP017183_1_2937

4. anaerobic glycerol-3-phosphate dehydrogenase, EC 1.1.5.3
   Glycerol-3-phosphate + 2-Demethylmenaquinone 8 → Glycerone-phosphate + 2-Demethylmenaquinol 8  (cytosol)
   Genes: CP017183_1_2935 and CP017183_1_2936 and CP017183_1_2937

5. NarA, EC 1.7.5.1
   Nitrate + Ubiquinol-8 → H2O + Nitrite + Ubiquinone-8  (cytosol)
   Genes: (CP017183_1_2235 or CP017183_1_2435) and (CP017183_1_2236 or CP017183_1_2434) and (CP017183_1_2238 or CP017183_1_2432)

6. glycerol-3-phosphate dehydrogenase (methylmenaquinone 7), EC 1.1.5.3
   Glycerol-3-phosphate + methylmenaquinone 7 → Glycerone-phosphate + methymenaquinol 7  (cytosol)
   Genes: CP017183_1_2935 and CP017183_1_2936 and CP017183_1_2937

7. sn-glycerol 3-phosphate:ubiquinone oxidoreductase, EC 1.1.5.3
   Glycerol-3-phosphate + Q → Glycerone-phosphate + QH2  (cytosol)
   Genes: CP017183_1_2935 and CP017183_1_2936 and CP017183_1_2937

8. sn-glycerol 3-phosphate:quinone oxidoreductase, EC 1.1.5.3
   Glycerol-3-phosphate + Chinone → Glycerone-phosphate + Quinol  (cytosol)
   Genes: CP017183_1_2935 and CP017183_1_2936 and CP017183_1_2937